One subsystem of AGORA2 Lactococcus lactis subsp lactis YF11, a genome-scale metabolic model of Lactococcus lactis subsp lactis YF11, version 2.01: 4 reactions and 2 genes.
Reactions are grouped by the subsystem they have in other AGORA2 strains.

reaction | equation | compartment | EC | gene rule | PMID
Chloramphenicol Microbiota nitroreduction | Chloramphenicol + H+ + NADPH ⇌ H2O + NADP+ + Nitrosochloramphenicol | cytoplasm | - | 1149132.3.156.peg | -
Clonazepam Microbiota nitroreduction | Clonazepam + 3 H+ + 3 NADPH ⇌ 7-Aminoclonazepam + 2 H2O + 3 NADP+ | cytoplasm | - | 1149132.3.156.peg | -
Cytidine Deaminase (Gemcitabine) | Gemcitabine + H2O + H+ → 2,2-Difluorodeoxyuridine + Ammonium | cytoplasm | - | 1149132.3.1345.peg | -
Nitrazepam Microbiota nitroreduction | 3 H+ + 3 NADPH + Nitrazepam, Benzalin, Neozepam ⇌ 7-Amino Nitrozepam + 2 H2O + 3 NADP+ | cytoplasm | - | 1149132.3.156.peg | -

Genes: 1149132.3.156.peg, 1149132.3.1345.peg

Subsystem: Drug metabolism